B. uniformis ATCC 8492 (complicatedZ/CGP): Porphyrin and chlorophyll metabolism
Organism: an organism or community that the file does not name
28 reactions and 19 genes.
The model file names no subsystems; reactions are grouped by the subsystem or pathway that their identifiers have in BiGG, VMH, KEGG or MetaCyc, so a group may be only a fragment of its pathway.

1. Hydroxymethylbilane hydro-lyase(cyclizing), EC 4.2.1.75
   Hydroxymethylbilane <-> H2O + UroporphyrinogenIII  (cytosol)
   Genes: FBBAKNMD_00796

2. ATP:cob(I)yrinic acid-a,c-diamide Cobeta-adenosyltransferase, EC 2.5.1.17
   ATP + H+ + Cob(I)yrinate diamide -> Triphosphate + Adenosyl cobyrinate diamide  (cytosol)
   Genes: FBBAKNMD_03594 or FBBAKNMD_01300

3. adenosylcobyric acid synthase (glutamine-hydrolysing), EC 6.3.5.10
   4 H2O + 4 ATP + 4 L-Glutamine + Adenosyl cobyrinate diamide -> 4 ADP + 4 Phosphate + 4 L-Glutamate + 4 H+ + Adenosylcobyric acid  (cytosol)
   Genes: FBBAKNMD_01294

4. L-Glutamate:tRNA(Glu) ligase (AMP-forming), EC 6.1.1.17, 6.1.1.24
   ATP + L-Glutamate + tRNA-Glu -> PPi + AMP + H+ + L-Glutamyl-tRNA-Glu  (cytosol)
   Genes: FBBAKNMD_02960

5. adenosylcobyric acid:(R)-1-aminopropan-2-yl phosphate ligase, EC 6.3.1.10
   ATP + (R)-1-Aminopropan-2-yl phosphate + Adenosylcobyric acid -> ADP + Phosphate + H+ + Adenosyl cobinamide phosphate  (cytosol)
   Genes: FBBAKNMD_01292

6. Adenosyl cobinamide phosphate guanyltransferase, EC 2.7.7.62
   GTP + Adenosyl cobinamide phosphate -> PPi + H+ + Adenosylcobinamide-GDP  (cytosol)
   Genes: FBBAKNMD_01286

7. Adenosylcobalamin 5'-phosphate synthase, EC 2.7.8.26
   alpha-Ribazole + Adenosylcobinamide-GDP <-> H+ + GMP + Calomide  (cytosol)
   Genes: FBBAKNMD_01288

8. adenosylcobyric acid:(R)-1-aminopropan-2-ol ligase (ADP-forming), EC 6.3.1.10
   ATP + 1-Aminopropan-2-ol + Adenosylcobyric acid -> ADP + Phosphate + H+ + Adenosyl cobinamide  (cytosol)
   Genes: FBBAKNMD_01292

9. Adenosyl cobinamide kinase, EC 2.7.1.156
   ATP + Adenosyl cobinamide -> ADP + H+ + Adenosyl cobinamide phosphate  (cytosol)
   Genes: FBBAKNMD_01286

10. rxn04413, EC 2.7.1.156
   GTP + Adenosyl cobinamide -> GDP + H+ + Adenosyl cobinamide phosphate  (cytosol)
   Genes: FBBAKNMD_01286

11. L-threonine-O-3-phosphate carboxy-lyase, EC 4.1.1.81
   H+ + L-Threonine phosphate -> CO2 + (R)-1-Aminopropan-2-yl phosphate  (cytosol)
   Genes: FBBAKNMD_01293

12. sirohydrochlorin cobalt-lyase, EC 4.99.1.3
   Co2+ + Sirohydrochlorin <-> 2 H+ + Cobalt-precorrin 2  (cytosol)
   Genes: FBBAKNMD_01352

13. S-adenosyl-L-methionine:cobalt-factor-II C20-methyltransferase, EC 2.1.1.151
   S-Adenosyl-L-methionine + Cobalt-precorrin 2 <-> S-Adenosyl-homocysteine + H+ + Cobalt-factor III  (cytosol)
   Genes: FBBAKNMD_01374

14. cobalt-precorrin-4 methyltransferase, EC 2.1.1.133
   S-Adenosyl-L-methionine + Cobalt-precorrin 4 <-> S-Adenosyl-homocysteine + H+ + Cobalt-precorrin 5  (cytosol)
   Genes: FBBAKNMD_01363

15. S-adenosyl-L-methionine:cobalt-precorrin-5B (C1)-methyltransferase, EC 2.1.1.195
   S-Adenosyl-L-methionine + Cobalt-precorrin 5B <-> S-Adenosyl-homocysteine + H+ + Cobalt-precorrin 6  (cytosol)
   Genes: FBBAKNMD_01364

16. precorrin-3B C17-methyltransferase, EC 2.1.1.131
   S-Adenosyl-L-methionine + Cobalt-precorrin 3 <-> S-Adenosyl-homocysteine + Cobalt-precorrin 4  (cytosol)
   Genes: FBBAKNMD_01361

17. rxn07588, EC 2.1.1.-, 2.1.1.132
   S-Adenosyl-L-methionine + Cobalt-precorrin 6B <-> S-Adenosyl-homocysteine + H+ + Cobalt-precorrin 7  (cytosol)
   Genes: FBBAKNMD_01362

18. S-adenosyl-L-methionine:cobalt-precorrin-7 C5-methyltransferase, EC 2.1.1.289
   S-Adenosyl-L-methionine + Cobalt-precorrin 7 <-> S-Adenosyl-homocysteine + H+ + Cobalt-precorrin 8  (cytosol)
   Genes: FBBAKNMD_01362

19. precorrin-8X methylmutase, EC 5.4.1.2, 5.4.99.60
   2 H+ + Cobalt-precorrin 8 <-> Cobyrinate  (cytosol)
   Genes: FBBAKNMD_01361

20. cobyrinate:L-glutamine amido-ligase (ADP-forming), EC 6.3.5.11
   2 H2O + 2 ATP + 2 L-Glutamine + Cobyrinate -> 2 ADP + 2 Phosphate + 2 L-Glutamate + 2 H+ + Cob(II)yrinate diamide  (cytosol)
   Genes: FBBAKNMD_01341

21. S-adenosyl-L-methionine:precorrin-7 C15-methyltransferase (C-12-decarboxylating), EC 2.1.1.196
   S-Adenosyl-L-methionine + Cobalt-precorrin 7 -> CO2 + S-Adenosyl-homocysteine + Cobalt-precorrin 8  (cytosol)
   Genes: FBBAKNMD_01362

22. precorrin-6A reductase, EC 1.3.1.54
   NADPH + H+ + Cobalt-precorrin 6 <-> NADP + Cobalt-precorrin 6B  (cytosol)
   Genes: FBBAKNMD_01364

23. cobalt-precorrin 5A acylhydrolase, EC 3.7.1.12
   H2O + Cobalt-precorrin 5 <-> Acetaldehyde + Cobalt-precorrin 5B  (cytosol)
   Genes: FBBAKNMD_01363

24. hydrogenobyrinic-acid-a,c-diamide:cobalt cobalt-ligase (ADP-forming), EC 6.6.1.2
   H2O + ATP + Co2+ + Hydrogenobyrinate diamide -> ADP + Phosphate + 2 H+ + Cob(II)yrinate diamide  (cytosol)
   Genes: FBBAKNMD_01354

25. ATP:cobinamide Cobeta-adenosyltransferase, EC 2.5.1.17
   ATP + H+ + Cobinamide -> Triphosphate + Adenosyl cobinamide  (cytosol)
   Genes: FBBAKNMD_03594 or FBBAKNMD_01300

26. ATP:cob(I)alamin Co-beta-adenosyltransferase, EC 2.5.1.17
   ATP + Cbl -> Calomide + Triphosphate  (cytosol)
   Genes: FBBAKNMD_03594 or FBBAKNMD_01300

27. Nicotinate-nucleotide:dimethylbenzimidazole phospho-D-ribosyltransferase, EC 2.4.2.21
   Nicotinate ribonucleotide + Dimethylbenzimidazole <-> H+ + Niacin + alpha-Ribazole 5'-phosphate  (cytosol)
   Genes: FBBAKNMD_01287

28. alpha-ribazole 5-phosphate phosphatase, EC 3.1.3.73
   H2O + alpha-Ribazole 5'-phosphate -> Phosphate + alpha-Ribazole  (cytosol)
   Genes: FBBAKNMD_01289